# Biosynthesis of cofactors - Salmonella enterica subsp. enterica serovar Heidelberg B182 (part 2 of 2)
KEGG pathway shb01240
Organism: Salmonella enterica subsp. enterica serovar Heidelberg B182 (Prokaryotes > Bacteria > Enterobacteria > Salmonella)
Derived from the reference map by orthology, which does not show that the pathway is active here.

Pyridoxal phosphate biosynthesis, erythrose-4P => pyridoxal-P (module M00124, complete in this genome)
3. 2-Oxo-3-hydroxy-4-phosphobutanoate <=> O-Phospho-4-hydroxy-L-threonine. O-Phospho-4-hydroxy-L-threonine + 2-Oxoglutarate <=> 2-Oxo-3-hydroxy-4-phosphobutanoate + L-Glutamate (R05085, EC 2.6.1.52). Catalysed by phosphoserine aminotransferase: SU5_01606.
4. O-Phospho-4-hydroxy-L-threonine => 2-Amino-3-oxo-4-phosphonooxybutyrate. O-Phospho-4-hydroxy-L-threonine + NAD+ <=> 2-Amino-3-oxo-4-phosphonooxybutyrate + NADH + H+ (R05681, EC 1.1.1.262). Catalysed by 4-hydroxythreonine-4-phosphate dehydrogenase: SU5_0725.
5. 2-Amino-3-oxo-4-phosphonooxybutyrate => 3-Amino-2-oxopropyl phosphate. 2-Amino-3-oxo-4-phosphonooxybutyrate <=> 3-Amino-2-oxopropyl phosphate + CO2 (R07406, EC 1.1.1.262). Catalysed by 4-hydroxythreonine-4-phosphate dehydrogenase: SU5_0725.
6. 3-Amino-2-oxopropyl phosphate => Pyridoxine phosphate. 3-Amino-2-oxopropyl phosphate + 1-Deoxy-D-xylulose 5-phosphate <=> Pyridoxine phosphate + Orthophosphate + 2 H2O (R05838, EC 2.6.99.2). Catalysed by pyridoxine 5-phosphate synthase: SU5_03174.
7. Pyridoxine phosphate => Pyridoxal phosphate. Pyridoxine phosphate + Oxygen <=> Hydrogen peroxide + Pyridoxal phosphate (R00278, EC 1.4.3.5). Catalysed by pyridoxamine 5'-phosphate oxidase: SU5_02061.

De novo pyrimidine biosynthesis, glutamine (+ PRPP) => UMP (module M00051, complete in this genome)
1. L-Glutamine => Carbamoyl phosphate. 2 ATP + L-Glutamine + HCO3- + H2O <=> 2 ADP + Orthophosphate + L-Glutamate + Carbamoyl phosphate (R00575, EC 6.3.5.5). Catalysed by carbamoyl-phosphate synthase large subunit: SU5_0702; carbamoyl-phosphate synthase small subunit: SU5_0701.
2. Carbamoyl phosphate => N-Carbamoyl-L-aspartate. Carbamoyl phosphate + L-Aspartate <=> Orthophosphate + N-Carbamoyl-L-aspartate (R01397, EC 2.1.3.2). Catalysed by aspartate carbamoyltransferase catalytic subunit: SU5_0509; aspartate carbamoyltransferase regulatory subunit: SU5_0508.
3. N-Carbamoyl-L-aspartate => (S)-Dihydroorotate. (S)-Dihydroorotate + H2O <=> N-Carbamoyl-L-aspartate (R01993, EC 3.5.2.3). Catalysed by dihydroorotase: SU5_01790, SU5_0494.
4. (S)-Dihydroorotate => Orotate. (S)-Dihydroorotate + Quinone <=> Orotate + Hydroquinone (R01868, EC 1.3.5.2). Catalysed by dihydroorotate dehydrogenase: SU5_01693.
5. Orotate + 5-Phospho-alpha-D-ribose 1-diphosphate => Orotidine 5'-phosphate. Orotidine 5'-phosphate + Diphosphate <=> Orotate + 5-Phospho-alpha-D-ribose 1-diphosphate (R01870, EC 2.4.2.10). Catalysed by orotate phosphoribosyltransferase: SU5_04210.
6. Orotidine 5'-phosphate => UMP. Orotidine 5'-phosphate <=> UMP + CO2 (R00965, EC 4.1.1.23). Catalysed by orotidine-5'-phosphate decarboxylase: SU5_02316.

Pyrimidine ribonucleotide biosynthesis, UMP => UDP/UTP,CDP/CTP (module M00052, complete in this genome)
1. UMP <=> UDP. ATP + UMP <=> ADP + UDP (R00158, EC 2.7.4.22). Catalysed by uridylate kinase: SU5_0867.
2. UDP <=> UTP. ATP + UDP <=> ADP + UTP (R00156, EC 2.7.4.6). Catalysed by nucleoside-diphosphate kinase: SU5_03123.
3. UTP => CTP. ATP + UTP + Ammonia <=> ADP + Orthophosphate + CTP (R00571, EC 6.3.4.2). Catalysed by CTP synthase: SU5_03434. Alternatively: ATP + UTP + L-Glutamine + H2O <=> ADP + Orthophosphate + CTP + L-Glutamate (R00573, EC 6.3.4.2). Catalysed by CTP synthase: SU5_03434.
4. CTP <=> CDP. ATP + CDP <=> ADP + CTP (R00570, EC 2.7.4.6). Catalysed by nucleoside-diphosphate kinase: SU5_03123.

Pantothenate biosynthesis, valine/L-aspartate => pantothenate (module M00119, complete in this genome)
1. L-Valine <=> 3-Methyl-2-oxobutanoic acid. L-Valine + 2-Oxoglutarate <=> 3-Methyl-2-oxobutanoic acid + L-Glutamate (R01214, EC 2.6.1.42). Catalysed by branched-chain amino acid aminotransferase: SU5_021.
2. 3-Methyl-2-oxobutanoic acid => 2-Dehydropantoate. 5,10-Methylenetetrahydrofolate + 3-Methyl-2-oxobutanoic acid + H2O <=> Tetrahydrofolate + 2-Dehydropantoate (R01226, EC 2.1.2.11). Catalysed by 3-methyl-2-oxobutanoate hydroxymethyltransferase: SU5_0831.
3. 2-Dehydropantoate => (R)-Pantoate. (R)-Pantoate + NADP+ <=> 2-Dehydropantoate + NADPH + H+ (R02472, EC 1.1.1.169). Catalysed by 2-dehydropantoate 2-reductase: SU5_01126, SU5_03169.
4. New starting compound: L-Aspartate => beta-Alanine. L-Aspartate <=> beta-Alanine + CO2 (R00489, EC 4.1.1.11). Catalysed by aspartate 1-decarboxylase: SU5_0829.
5. (R)-Pantoate + beta-Alanine => Pantothenate. ATP + (R)-Pantoate + beta-Alanine <=> AMP + Diphosphate + Pantothenate (R02473, EC 6.3.2.1). Catalysed by pantoate--beta-alanine ligase: SU5_0830.

Coenzyme A biosynthesis, pantothenate => CoA (module M00120, complete in this genome)
1. Pantothenate => D-4'-Phosphopantothenate. ATP + Pantothenate <=> ADP + D-4'-Phosphopantothenate (R03018, EC 2.7.1.33). Catalysed by type I pantothenate kinase: SU5_0225.
2. D-4'-Phosphopantothenate => (R)-4'-Phosphopantothenoyl-L-cysteine. CTP + D-4'-Phosphopantothenate + L-Cysteine <=> CMP + Diphosphate + (R)-4'-Phosphopantothenoyl-L-cysteine (R04231, EC 6.3.2.5). Catalysed by phosphopantothenoylcysteine decarboxylase / phosphopantothenate---cysteine ligase: SU5_04207.
3. (R)-4'-Phosphopantothenoyl-L-cysteine => Pantetheine 4'-phosphate. (R)-4'-Phosphopantothenoyl-L-cysteine <=> Pantetheine 4'-phosphate + CO2 (R03269, EC 4.1.1.36). Catalysed by phosphopantothenoylcysteine decarboxylase / phosphopantothenate---cysteine ligase: SU5_04207.
4. Pantetheine 4'-phosphate => Dephospho-CoA. ATP + Pantetheine 4'-phosphate <=> Diphosphate + Dephospho-CoA (R03035, EC 2.7.7.3). Catalysed by pantetheine-phosphate adenylyltransferase: SU5_04202.
5. Dephospho-CoA => CoA. ATP + Dephospho-CoA <=> ADP + CoA (R00130, EC 2.7.1.24). Catalysed by dephospho-CoA kinase: SU5_0775.

Biotin biosynthesis, pimeloyl-ACP/CoA => biotin (module M00123, complete in this genome)
1. Pimeloyl-[acyl-carrier protein] => 8-Amino-7-oxononanoate. Pimeloyl-[acyl-carrier protein] + L-Alanine <=> 8-Amino-7-oxononanoate + Acyl-carrier protein + CO2 (R10124, EC 2.3.1.47). Catalysed by 8-amino-7-oxononanoate synthase: SU5_01467.
2. New starting compound: Pimeloyl-CoA => 8-Amino-7-oxononanoate. Pimeloyl-CoA + L-Alanine <=> 8-Amino-7-oxononanoate + CoA + CO2 (R03210, EC 2.3.1.47). Catalysed by 8-amino-7-oxononanoate synthase: SU5_01467.
3. 8-Amino-7-oxononanoate => 7,8-Diaminononanoate. S-Adenosyl-L-methionine + 8-Amino-7-oxononanoate <=> S-Adenosyl-4-methylthio-2-oxobutanoate + 7,8-Diaminononanoate (R03231, EC 2.6.1.62). Catalysed by adenosylmethionine---8-amino-7-oxononanoate aminotransferase: SU5_01465.
4. 7,8-Diaminononanoate => Dethiobiotin. ATP + 7,8-Diaminononanoate + CO2 <=> ADP + Orthophosphate + Dethiobiotin (R03182, EC 6.3.3.3). Catalysed by dethiobiotin synthetase: SU5_01469, SU5_02099.
5. Dethiobiotin => Biotin. Dethiobiotin + Sulfur donor + 2 S-Adenosyl-L-methionine + 2 e- + 2 H+ <=> Biotin + 2 L-Methionine + 2 5'-Deoxyadenosine (R01078, EC 2.8.1.6). Catalysed by biotin synthase: SU5_01466.

Molybdenum cofactor biosynthesis, GTP => molybdenum cofactor (module M00880, complete in this genome)
1. GTP => (8S)-3',8-Cyclo-7,8-dihydroguanosine 5'-triphosphate. GTP + S-Adenosyl-L-methionine + Reduced acceptor <=> (8S)-3',8-Cyclo-7,8-dihydroguanosine 5'-triphosphate + 5'-Deoxyadenosine + L-Methionine + Acceptor (R09394, EC 4.1.99.22). Catalysed by GTP 3',8-cyclase: SU5_01473.
2. (8S)-3',8-Cyclo-7,8-dihydroguanosine 5'-triphosphate => Precursor Z. (8S)-3',8-Cyclo-7,8-dihydroguanosine 5'-triphosphate + H2O <=> Precursor Z + Diphosphate (R11372, EC 4.6.1.17). Catalysed by cyclic pyranopterin monophosphate synthase: SU5_01475.
3. Precursor Z => Molybdopterin. Precursor Z + 2 Thiocarboxy-[sulfur-carrier protein] <=> Molybdopterin + 2 Sulfur-carrier protein (R09395, EC 2.8.1.12). Catalysed by molybdopterin synthase catalytic subunit: SU5_01477.
4. Molybdopterin => Adenylated molybdopterin. ATP + Molybdopterin <=> Diphosphate + Adenylated molybdopterin (R09726, EC 2.7.7.75). Catalysed by molybdopterin adenylyltransferase: SU5_01474; molybdopterin adenylyltransferase: SU5_0645.
5. Adenylated molybdopterin => Molybdoenzyme molybdenum cofactor. Adenylated molybdopterin + Molybdate <=> Molybdoenzyme molybdenum cofactor + AMP + H2O (R09735, EC 2.10.1.1). Catalysed by molybdopterin molybdotransferase: SU5_01514.

Lipoic acid biosynthesis, plants and bacteria, octanoyl-ACP => dihydrolipoyl-E2/H (module M00881, complete in this genome)
1. Octanoyl-[acp] => [Lipoyl-carrier protein E2]-N6-octanoyl-L-lysine. Octanoyl-[acp] + Lipoyl-carrier protein E2 <=> [Lipoyl-carrier protein E2]-N6-octanoyl-L-lysine + Acyl-carrier protein (R12427, EC 2.3.1.181). Catalysed by lipoyl(octanoyl) transferase: SU5_01325.
2. [Lipoyl-carrier protein E2]-N6-octanoyl-L-lysine => Enzyme N6-(dihydrolipoyl)lysine. [Lipoyl-carrier protein E2]-N6-octanoyl-L-lysine + [Fe-S] cluster scaffold protein carrying a [4Fe-4S]2+ cluster + 2 S-Adenosyl-L-methionine + 2 Reduced [2Fe-2S] ferredoxin + 8 H+ <=> Enzyme N6-(dihydrolipoyl)lysine + [Fe-S] cluster scaffold protein + 2 Hydrogen sulfide + 4 Fe2+ + 2 L-Methionine + 2 5'-Deoxyadenosine + 2 Oxidized [2Fe-2S] ferredoxin (R12423, EC 2.8.1.8). Catalysed by lipoyl synthase: SU5_01323.
3. From the substrate of step 1: Octanoyl-[acp] => [Glycine cleavage system H]-N6-octanoyl-L-lysine. Octanoyl-[acp] + Glycine cleavage system H <=> [Glycine cleavage system H]-N6-octanoyl-L-lysine + Acyl-carrier protein (R12428, EC 2.3.1.181). Catalysed by lipoyl(octanoyl) transferase: SU5_01325.
4. [Glycine cleavage system H]-N6-octanoyl-L-lysine => Dihydrolipoylprotein. [Glycine cleavage system H]-N6-octanoyl-L-lysine + [Fe-S] cluster scaffold protein carrying a [4Fe-4S]2+ cluster + 2 S-Adenosyl-L-methionine + 2 Reduced [2Fe-2S] ferredoxin + 8 H+ <=> Dihydrolipoylprotein + [Fe-S] cluster scaffold protein + 2 Hydrogen sulfide + 4 Fe2+ + 2 L-Methionine + 2 5'-Deoxyadenosine + 2 Oxidized [2Fe-2S] ferredoxin (R12424, EC 2.8.1.8). Catalysed by lipoyl synthase: SU5_01323.

Glutathione biosynthesis, glutamate => glutathione (module M00118, complete in this genome)
1. L-Glutamate => gamma-L-Glutamyl-L-cysteine. ATP + L-Glutamate + L-Cysteine <=> ADP + Orthophosphate + gamma-L-Glutamyl-L-cysteine (R00894, EC 6.3.2.2). Catalysed by glutamate---cysteine ligase: SU5_03303.
2. gamma-L-Glutamyl-L-cysteine => Glutathione. ATP + gamma-L-Glutamyl-L-cysteine + Glycine <=> ADP + Orthophosphate + Glutathione (R00497, EC 6.3.2.3). Catalysed by glutathione synthase: SU5_03594.

Cobalamin biosynthesis, anaerobic, uroporphyrinogen III => sirohydrochlorin => cobyrinate a,c-diamide (module M00924, partly present)
1. Uroporphyrinogen III => Precorrin 2. Reaction R03194 (SU5_03952, SU5_048), as in step 6 of module M00846.
2. Precorrin 2 => Sirohydrochlorin. Reaction R03947 (SU5_03952), as in step 7 of module M00846.
3. Sirohydrochlorin => Cobalt-sirohydrochlorin. Sirohydrochlorin + Cobalt ion <=> Cobalt-sirohydrochlorin + 2 H+ (R05807, EC 4.99.1.3). Catalysed by sirohydrochlorin cobaltochelatase: SU5_02619.
4. Cobalt-sirohydrochlorin => Cobalt-factor III. Cobalt-sirohydrochlorin + S-Adenosyl-L-methionine <=> Cobalt-factor III + S-Adenosyl-L-homocysteine (R05808, EC 2.1.1.151). Catalysed by precorrin-2/cobalt-factor-2 C20-methyltransferase: SU5_02618.
5. Cobalt-factor III => Cobalt-precorrin 4. S-Adenosyl-L-methionine + Cobalt-factor III + Reduced acceptor <=> S-Adenosyl-L-homocysteine + Cobalt-precorrin 4 + Acceptor (R11580, EC 2.1.1.272). Catalysed by precorrin-3B C17-methyltransferase / cobalt-factor III methyltransferase: SU5_02621.
6. Cobalt-precorrin 4 => Cobalt-precorrin 5A. Cobalt-precorrin 4 + S-Adenosyl-L-methionine <=> Cobalt-precorrin 5A + S-Adenosyl-L-homocysteine (R05810, EC 2.1.1.271). Catalysed by precorrin-4/cobalt-precorrin-4 C11-methyltransferase: SU5_02623.
7. Cobalt-precorrin 5A => Cobalt-precorrin 5B. Cobalt-precorrin 5A + H2O <=> Cobalt-precorrin 5B + Acetaldehyde (R07772, EC 3.7.1.12). Catalysed by cobalt-precorrin 5A hydrolase: SU5_02622.
8. Cobalt-precorrin 5B => Cobalt-precorrin 6. Cobalt-precorrin 5B + S-Adenosyl-L-methionine <=> Cobalt-precorrin 6 + S-Adenosyl-L-homocysteine (R07773, EC 2.1.1.195). Catalysed by cobalt-precorrin-5B (C1)-methyltransferase: SU5_02626.
9. Cobalt-precorrin 6 => Cobalt-dihydro-precorrin 6. Cobalt-precorrin 6 + NADH + H+ <=> Cobalt-dihydro-precorrin 6 + NAD+ (R05812, EC 1.3.1.106). Catalysed by precorrin-6A/cobalt-precorrin-6A reductase: SU5_02620.
10. Cobalt-dihydro-precorrin 6 => Cobalt-precorrin 7. Cobalt-dihydro-precorrin 6 + S-Adenosyl-L-methionine <=> Cobalt-precorrin 7 + S-Adenosyl-L-homocysteine + CO2 (R07774, EC 2.1.1.196). Catalysed by cobalt-precorrin-6B (C15)-methyltransferase: SU5_02624.
11. Cobalt-precorrin 7 => Cobalt-precorrin 8. Cobalt-precorrin 7 + S-Adenosyl-L-methionine <=> Cobalt-precorrin 8 + S-Adenosyl-L-homocysteine (R07775, EC 2.1.1.289). Catalysed by cobalt-precorrin-7 (C5)-methyltransferase: SU5_02625.
12. Cobalt-precorrin 8 <=> Cobyrinate (R05814, EC 5.4.99.60). Catalysed by precorrin-8X/cobalt-precorrin-8 methylmutase: SU5_02627.
13. Cobyrinate => Cob(II)yrinate a,c diamide. Cobyrinate + 2 L-Glutamine + 2 ATP + 2 H2O <=> Cob(II)yrinate a,c diamide + 2 L-Glutamate + 2 ADP + 2 Orthophosphate (R05815, EC 6.3.5.11). Catalysed by cobyrinic acid a,c-diamide synthase: SU5_02629.

Cobalamin biosynthesis, aerobic, uroporphyrinogen III => precorrin 2 => cobyrinate a,c-diamide (module M00925, partly present)
1. Uroporphyrinogen III => Precorrin 2. Reaction R03194 (SU5_03952, SU5_048), as in step 6 of module M00846.
2. Precorrin 2 => Precorrin 3A. S-Adenosyl-L-methionine + Precorrin 2 <=> S-Adenosyl-L-homocysteine + Precorrin 3A + H+ (R03948, EC 2.1.1.130). Catalysed by precorrin-2/cobalt-factor-2 C20-methyltransferase: SU5_02618.
3. Precorrin 3A => Precorrin 3B. Reaction R05217. No gene is listed for this step.
4. Precorrin 3B => Precorrin 4. S-Adenosyl-L-methionine + Precorrin 3B <=> S-Adenosyl-L-homocysteine + Precorrin 4 (R05180, EC 2.1.1.131). Catalysed by precorrin-3B C17-methyltransferase / cobalt-factor III methyltransferase: SU5_02621.
5. Precorrin 4 => Precorrin 5. S-Adenosyl-L-methionine + Precorrin 4 <=> S-Adenosyl-L-homocysteine + Precorrin 5 (R05181, EC 2.1.1.133). Catalysed by precorrin-4/cobalt-precorrin-4 C11-methyltransferase: SU5_02623.
6. Precorrin 5 => Precorrin 6X. Reaction R05219. No gene is listed for this step.
7. Precorrin 6X => Precorrin 6Y. Precorrin 6Y + NADP+ <=> Precorrin 6X + NADPH + H+ (R05150, EC 1.3.1.54). Catalysed by precorrin-6A/cobalt-precorrin-6A reductase: SU5_02620.
8. Precorrin 6Y => Precorrin 8X. Reaction R05149. No gene is listed for this step.
9. Precorrin 8X <=> Hydrogenobyrinate (R05177, EC 5.4.99.61). Catalysed by precorrin-8X/cobalt-precorrin-8 methylmutase: SU5_02627.
10. Hydrogenobyrinate => Hydrogenobyrinate a,c diamide. Hydrogenobyrinate + 2 L-Glutamine + 2 ATP + 2 H2O <=> Hydrogenobyrinate a,c diamide + 2 Orthophosphate + 2 L-Glutamate + 2 ADP (R05224, EC 6.3.5.9). Catalysed by cobyrinic acid a,c-diamide synthase: SU5_02629.
11. Hydrogenobyrinate a,c diamide => Cob(II)yrinate a,c diamide. Reaction R05227. No gene is listed for this step.

NAD biosynthesis, aspartate => quinolinate => NAD (module M00115, partly present)
1. L-Aspartate => Iminoaspartate. L-Aspartate + Oxygen <=> Iminoaspartate + Hydrogen peroxide (R00481, EC 1.4.3.16). Catalysed by L-aspartate oxidase: SU5_03184.
2. Iminoaspartate => Quinolinate. Quinolinate + 2 H2O + Orthophosphate <=> Iminoaspartate + Glycerone phosphate (R04292, EC 2.5.1.72). Catalysed by quinolinate synthase: SU5_01428.
3. Quinolinate => Nicotinate D-ribonucleotide. Nicotinate D-ribonucleotide + Diphosphate + CO2 <=> Quinolinate + 5-Phospho-alpha-D-ribose 1-diphosphate (R03348, EC 2.4.2.19). Catalysed by nicotinate-nucleotide pyrophosphorylase (carboxylating): SU5_0780.
4. Nicotinate D-ribonucleotide => Deamino-NAD+. ATP + Nicotinate D-ribonucleotide <=> Diphosphate + Deamino-NAD+ (R03005, EC 2.7.7.18). Catalysed by nicotinate-nucleotide adenylyltransferase: SU5_01336.
5. Deamino-NAD+ => NAD+. Reaction R00189 or R00257. No gene is listed for this step.

Adenine ribonucleotide biosynthesis, IMP => ADP,ATP (module M00049, partly present)
1. IMP => N6-(1,2-Dicarboxyethyl)-AMP. Reaction R01135. No gene is listed for this step.
2. N6-(1,2-Dicarboxyethyl)-AMP => AMP. N6-(1,2-Dicarboxyethyl)-AMP <=> Fumarate + AMP (R01083, EC 4.3.2.2). Catalysed by adenylosuccinate lyase: SU5_01858.
3. AMP => ADP. ATP + AMP <=> 2 ADP (R00127, EC 2.7.4.3). Catalysed by adenylate kinase: SU5_01180.
4. ADP => ATP. ATP + NDP <=> ADP + Nucleoside triphosphate (R00331, EC 2.7.4.6). Catalysed by nucleoside-diphosphate kinase: SU5_03123.

C1-unit interconversion, prokaryotes (module M00140, partly present)
1. Tetrahydrofolate => 5,10-Methylenetetrahydrofolate. 5,10-Methylenetetrahydrofolate + Glycine + H2O <=> Tetrahydrofolate + L-Serine (R00945, EC 2.1.2.1). Catalysed by glycine hydroxymethyltransferase: SU5_03152.
2. 5,10-Methylenetetrahydrofolate <=> 5,10-Methenyltetrahydrofolate. 5,10-Methylenetetrahydrofolate + NADP+ <=> 5,10-Methenyltetrahydrofolate + NADPH (R01220, EC 1.5.1.5). Catalysed by methylenetetrahydrofolate dehydrogenase (NADP+) / methenyltetrahydrofolate cyclohydrolase: SU5_01235.
3. 5,10-Methenyltetrahydrofolate <=> 10-Formyltetrahydrofolate. 5,10-Methenyltetrahydrofolate + H2O <=> 10-Formyltetrahydrofolate + H+ (R01655, EC 3.5.4.9). Catalysed by methylenetetrahydrofolate dehydrogenase (NADP+) / methenyltetrahydrofolate cyclohydrolase: SU5_01235.
4. 10-Formyltetrahydrofolate => Tetrahydrofolate. Reaction R00943. No gene is listed for this step.

Further reactions
* Coproporphyrin III => Fe-coproporphyrin III. Fe-coproporphyrin III + 2 H+ <=> Coproporphyrin III + Fe2+ (R11329, EC 4.99.1.9). Catalysed by protoporphyrin/coproporphyrin ferrochelatase: SU5_01182.
* D-Fructose 6-phosphate => D-Mannose 6-phosphate. D-Mannose 6-phosphate <=> D-Fructose 6-phosphate (R00772, EC 5.3.1.8). Catalysed by mannose-6-phosphate isomerase: SU5_02078.
* D-Glucose 1-phosphate => UDP-glucose. UTP + D-Glucose 1-phosphate <=> Diphosphate + UDP-glucose (R00289, EC 2.7.7.9). Catalysed by UTP--glucose-1-phosphate uridylyltransferase: SU5_02359, SU5_02692.
* UDP-glucose => UDP-glucuronate. UDP-glucose + H2O + 2 NAD+ <=> UDP-glucuronate + 2 NADH + 2 H+ (R00286, EC 1.1.1.22). Catalysed by UDPglucose 6-dehydrogenase: SU5_02674.
* 8-Amino-7-(carboxyamino)nonanoate => Dethiobiotin. 8-Amino-7-(carboxyamino)nonanoate + ATP <=> Dethiobiotin + ADP + Orthophosphate (R12934, EC 6.3.3.3). Catalysed by dethiobiotin synthetase: SU5_01469, SU5_02099.
* Chorismate => 4-Amino-4-deoxychorismate. Chorismate + L-Glutamine <=> 4-Amino-4-deoxychorismate + L-Glutamate (R01716, EC 2.6.1.85). Catalysed by para-aminobenzoate synthetase component II: SU5_03944; para-aminobenzoate synthetase component I: SU5_02427.
* 4-Amino-4-deoxychorismate => 4-Aminobenzoate. 4-Amino-4-deoxychorismate <=> 4-Aminobenzoate + Pyruvate (R05553, EC 4.1.3.38). Catalysed by 4-amino-4-deoxychorismate lyase: SU5_01824.
* Phylloquinone => Phylloquinol. Phylloquinone + NADH + H+ <=> Phylloquinol + NAD+ (R03816, EC 1.6.5.2). Catalysed by NAD(P)H dehydrogenase (quinone): SU5_01750; NAD(P)H dehydrogenase (quinone): SU5_0470.
* Heme => Heme O. Heme + H2O + trans,trans-Farnesyl diphosphate <=> Heme O + Diphosphate (R07411, EC 2.5.1.141). Catalysed by heme o synthase: SU5_01131.
* GTP => 7,8-Dihydroneopterin 3'-triphosphate. GTP + H2O <=> 7,8-Dihydroneopterin 3'-triphosphate + Formate (R00424, EC 3.5.4.16). Catalysed by GTP cyclohydrolase IA: SU5_02785.
* 7,8-Dihydroneopterin 3'-triphosphate => 6-Pyruvoyltetrahydropterin. 7,8-Dihydroneopterin 3'-triphosphate <=> 6-Pyruvoyltetrahydropterin + Triphosphate (R04286, EC 4.2.3.12). Catalysed by 6-pyruvoyltetrahydropterin/6-carboxytetrahydropterin synthase: SU5_03430.
* 4-Methyl-5-(2-phosphooxyethyl)thiazole + 4-Amino-5-hydroxymethyl-2-methylpyrimidine diphosphate => Thiamin monophosphate. 4-Amino-5-hydroxymethyl-2-methylpyrimidine diphosphate + 4-Methyl-5-(2-phosphooxyethyl)thiazole <=> Diphosphate + Thiamin monophosphate (R03223, EC 2.5.1.3). Catalysed by thiamine-phosphate pyrophosphorylase: SU5_0242.
* Menaquinone => Menaquinol. Menaquinone + H+ + NADH <=> Menaquinol + NAD+ (R02964, EC 1.6.5.2). Catalysed by NAD(P)H dehydrogenase (quinone): SU5_01750; NAD(P)H dehydrogenase (quinone): SU5_0470.
* NAD+ => NADP+. ATP + NAD+ <=> ADP + NADP+ (R00104, EC 2.7.1.23). Catalysed by NAD+ kinase: SU5_03218.
* 6-Hydroxymethyl-7,8-dihydropterin diphosphate => N-[(7,8-Dihydropterin-6-yl)methyl]-4-(beta-D-ribofuranosyl)aniline 5'-phosphate. 6-Hydroxymethyl-7,8-dihydropterin diphosphate + 4-(beta-D-Ribofuranosyl)aniline 5'-phosphate <=> N-[(7,8-Dihydropterin-6-yl)methyl]-4-(beta-D-ribofuranosyl)aniline 5'-phosphate + Diphosphate (R10339, EC 2.5.1.105). Catalysed by 7,8-dihydropterin-6-yl-methyl-4-(beta-D-ribofuranosyl)aminobenzene 5'-phosphate synthase: SU5_03431.
* Dihydrofolate <=> Folate. Dihydrofolate + NAD+ <=> Folate + NADH + H+ (R02235, EC 1.5.1.3). Catalysed by dihydrofolate reductase: SU5_0721.
* Folate => Tetrahydrofolate. Tetrahydrofolate + 2 NAD+ <=> Folate + 2 NADH + 2 H+ (R00937, EC 1.5.1.3). Catalysed by dihydrofolate reductase: SU5_0721.
* Tetrahydrofolate <=> THF-L-glutamate. ATP + Tetrahydrofolate + L-Glutamate <=> ADP + Orthophosphate + THF-L-glutamate (R00942, EC 6.3.2.17). Catalysed by dihydrofolate synthase / folylpolyglutamate synthase: SU5_02960.
* Folate => Tetrahydrofolate. Tetrahydrofolate + 2 NADP+ <=> Folate + 2 NADPH + 2 H+ (R00940, EC 1.5.1.3). Catalysed by dihydrofolate reductase: SU5_0721.
* Dihydrofolate <=> Folate. Dihydrofolate + NADP+ <=> Folate + NADPH + H+ (R02236, EC 1.5.1.3). Catalysed by dihydrofolate reductase: SU5_0721.
* 4-Amino-5-hydroxymethyl-2-methylpyrimidine => 4-Amino-2-methyl-5-(phosphooxymethyl)pyrimidine. ATP + 4-Amino-5-hydroxymethyl-2-methylpyrimidine <=> ADP + 4-Amino-2-methyl-5-(phosphooxymethyl)pyrimidine (R03471, EC 2.7.1.49). Catalysed by hydroxymethylpyrimidine/phosphomethylpyrimidine kinase: SU5_02739.
* 5-(2-Hydroxyethyl)-4-methylthiazole => 4-Methyl-5-(2-phosphooxyethyl)thiazole. ATP + 5-(2-Hydroxyethyl)-4-methylthiazole <=> ADP + 4-Methyl-5-(2-phosphooxyethyl)thiazole (R04448, EC 2.7.1.50). Catalysed by hydroxyethylthiazole kinase: SU5_02740.
* Enzyme N6-(dihydrolipoyl)lysine <=> Enzyme N6-(lipoyl)lysine. Enzyme N6-(dihydrolipoyl)lysine + NAD+ <=> Enzyme N6-(lipoyl)lysine + NADH + H+ (R07618, EC 1.8.1.4). Catalysed by dihydrolipoyl dehydrogenase: SU5_0789.
* Pyridoxal <=> Pyridoxal phosphate. ATP + Pyridoxal <=> ADP + Pyridoxal phosphate (R00174, EC 2.7.1.35). Catalysed by pyridoxine kinase: SU5_02063, SU5_03037.
* L-Methionine => S-Adenosyl-L-methionine. Orthophosphate + Diphosphate + S-Adenosyl-L-methionine <=> ATP + L-Methionine + H2O (R00177, EC 2.5.1.6). Catalysed by S-adenosylmethionine synthetase: SU5_03589.
* Nicotinamide => Nicotinate. Nicotinamide + H2O <=> Nicotinate + Ammonia (R01268, EC 3.5.1.19). Catalysed by nicotinamidase/pyrazinamidase: SU5_01912.
* Nicotinate => Nicotinate D-ribonucleotide. Nicotinate D-ribonucleotide + Diphosphate + ADP + Orthophosphate <=> Nicotinate + 5-Phospho-alpha-D-ribose 1-diphosphate + ATP + H2O + H+ (R01724, EC 6.3.4.21). Catalysed by nicotinate phosphoribosyltransferase: SU5_01633.
* Cob(I)alamin => Cobamide coenzyme. ATP + Cob(I)alamin <=> Triphosphate + Cobamide coenzyme (R01492, EC 2.5.1.154, 2.5.1.17). Catalysed by ethanolamine utilization cobalamin adenosyltransferase: SU5_03068; cob(I)alamin adenosyltransferase: SU5_02327.
* Pyridoxine <=> Pyridoxine phosphate. ATP + Pyridoxine <=> ADP + Pyridoxine phosphate (R01909, EC 2.7.1.35). Catalysed by pyridoxine kinase: SU5_02063, SU5_03037.
* L-Cysteine => [Enzyme]-S-sulfanylcysteine. [Enzyme]-cysteine + L-Cysteine <=> [Enzyme]-S-sulfanylcysteine + L-Alanine (R07460, EC 2.8.1.7). Catalysed by cysteine desulfurase: SU5_03140.
* Octanoic acid => [Lipoyl-carrier protein E2]-N6-octanoyl-L-lysine. ATP + Octanoic acid + Lipoyl-carrier protein E2 <=> [Lipoyl-carrier protein E2]-N6-octanoyl-L-lysine + AMP + Diphosphate (R12429, EC 6.3.1.20). Catalysed by lipoate---protein ligase: SU5_0614.
* 7,8-Dihydrobiopterin => Tetrahydrobiopterin. Tetrahydrobiopterin + NADP+ <=> 7,8-Dihydrobiopterin + NADPH + H+ (R11765, EC 1.5.1.3). Catalysed by dihydrofolate reductase: SU5_0721.
* THF-polyglutamate <=> THF-polyglutamate. ATP + THF-polyglutamate(n) + L-Glutamate <=> ADP + Orthophosphate + THF-polyglutamate(n+1) (R04241, EC 6.3.2.17). Catalysed by dihydrofolate synthase / folylpolyglutamate synthase: SU5_02960.

Other genes on the map
* SU5_03761: SCP-2 sterol transfer family lipid carrier protein [K24843]

Modules complete in this genome
* Riboflavin biosynthesis, plants and bacteria, GTP => riboflavin/FMN/FAD (M00125)
* Tetrahydrofolate biosynthesis, GTP => THF (M00126)
* Thiamine biosynthesis, prokaryotes, AIR (+ DXP/tyrosine) => TMP/TPP (M00127)
* De novo pyrimidine biosynthesis, glutamine (+ PRPP) => UMP (M00051)
* Pyrimidine ribonucleotide biosynthesis, UMP => UDP/UTP,CDP/CTP (M00052)
* Menaquinone biosynthesis, chorismate (+ polyprenyl-PP) => menaquinol (M00116)
* Ubiquinone biosynthesis, prokaryotes, chorismate (+ polyprenyl-PP) => ubiquinol (M00117)
* Glutathione biosynthesis, glutamate => glutathione (M00118)
* Pantothenate biosynthesis, valine/L-aspartate => pantothenate (M00119)
* Coenzyme A biosynthesis, pantothenate => CoA (M00120)
* Heme biosynthesis, plants and bacteria, glutamate => heme (M00121)
* Cobalamin biosynthesis, cobyrinate a,c-diamide => cobalamin (M00122)
* Biotin biosynthesis, pimeloyl-ACP/CoA => biotin (M00123)
* Pyridoxal phosphate biosynthesis, erythrose-4P => pyridoxal-P (M00124)
* Pimeloyl-ACP biosynthesis, BioC-BioH pathway, malonyl-ACP => pimeloyl-ACP (M00572)
* Siroheme biosynthesis, glutamyl-tRNA => siroheme (M00846)
* Lipoic acid biosynthesis, plants and bacteria, octanoyl-ACP => dihydrolipoyl-E2/H (M00881)
* Molybdenum cofactor biosynthesis, GTP => molybdenum cofactor (M00880)
* Ubiquinone biosynthesis, O2-independent, prokaryotes, chorismate (+ polyprenyl-PP) => ubiquinol (M00989)
